AGORA2 Lachnoclostridium nov ERR2230151: Lysine metabolism
Organism: Lachnoclostridium nov ERR2230151
7 reactions and 11 genes.
Reactions are grouped by the subsystem they have in other AGORA2 strains.

- H2O + N6-Acetyl-LL-2,6-diaminoheptanedioate <-> LL-2,6-Diaminoheptanedioate + Acetate in the cytoplasm. N-acetyl-L,L-diaminopimelate deacetylase (EC 3.5.1.47), encoded by ERR2230151.contigs.RAST.CDS.4337 or ERR2230151.contigs.RAST.CDS.3762 or ERR2230151.contigs.RAST.CDS.2549.
- LL-2,6-Diaminoheptanedioate + 2-Oxoglutarate <-> L-glutamate + H2O + H+ + 2,3,4,5-Tetrahydrodipicolinate in the cytoplasm. L,L-diaminopimelate aminotransferase (EC 2.6.1.83), encoded by ERR2230151.contigs.RAST.CDS.3972.
- LL-2,6-Diaminoheptanedioate <-> meso-2,6-Diaminoheptanedioate in the cytoplasm. diaminopimelate epimerase (EC 5.1.1.7), encoded by ERR2230151.contigs.RAST.CDS.3971 or ERR2230151.contigs.RAST.CDS.3960.
- meso-2,6-Diaminoheptanedioate + H+ -> CO2 + L-lysine in the cytoplasm. diaminopimelate decarboxylase (EC 4.1.1.20), encoded by ERR2230151.contigs.RAST.CDS.1329.
- L-lysine <-> (3S)-3,6-Diaminohexanoate in the cytoplasm. Lysine 2,3-aminomutase (EC 5.4.3.2), encoded by ERR2230151.contigs.RAST.CDS.1221 or ERR2230151.contigs.RAST.CDS.2589.
- H+ + L-lysine -> 1,5-Diaminopentane + CO2 in the cytoplasm. lysine decarboxylase (EC 4.1.1.18), encoded by ERR2230151.contigs.RAST.CDS.2209 or ERR2230151.contigs.RAST.CDS.648.
- L-2-Amino-6-oxopimelate -> H2O + H+ + 2,3,4,5-Tetrahydrodipicolinate in the cytoplasm. L-2-Amino-6-oxopimelate conversion to 2,3,4,5-Tetrahydrodipicolinate (spontaneous), no gene assigned.